Geraniol degradation in Yersinia enterocolitica subsp palearctica 556 8265
Subsystem of AGORA2 Yersinia enterocolitica subsp palearctica 556 8265, a genome-scale metabolic model of Yersinia enterocolitica subsp palearctica 556 8265, version 2.01. It holds 4 reactions and 9 genes.

1. geranyl-diphosphate diphosphate-lyase [(3R)-linalool-forming]
   Geranyl diphosphate + Water ⇌ (3R)-Linalool + Diphosphate  (cytosol)
   Genes: YEPF_RS14485 or WP_005160079.1

2. geranial:NAD+ oxidoreductase
   Water + Nicotinamide adenine dinucleotide + trans-Citral ⇌ Geranic acid + 2 proton + Nicotinamide adenine dinucleotide - reduced  (cytosol)
   Genes: YEPF_RS05450 or WP_005178403.1 or WP_005158505.1

3. 3-hydroxy-5-methylhex-4-enoyl-CoA:NAD+ oxidoreductase
   3-Hydroxy-5-methylhex-4-enoyl-CoA + Nicotinamide adenine dinucleotide ⇌ 5-Methyl-3-oxo-4-hexenoyl-CoA + proton + Nicotinamide adenine dinucleotide - reduced  (cytosol)
   Genes: YEPF_RS13035 or YEPF_RS02005

4. 3-hydroxy-3-(4-methylpent-3-en-1-yl)glutaryl-CoA acetate-lyase
   3-Hydroxy-3-(4-methylpent-3-en-1-yl)glutaryl-CoA ⇌ 7-Methyl-3-oxo-6-octenoyl-CoA + Acetate  (cytosol)
   Genes: YEPF_RS12590 or WP_005164889.1

Genes: YEPF_RS14485, WP_005160079.1, YEPF_RS05450, WP_005178403.1, WP_005158505.1, YEPF_RS13035, YEPF_RS02005, YEPF_RS12590, WP_005164889.1